Pathway: Microbial metabolism in diverse environments - Quatrionicoccus australiensis (part 1 of 2)
KEGG pathway qau01120
Organism: Quatrionicoccus australiensis (Prokaryotes > Bacteria > Betaproteobacteria > Quatrionicoccus)
Projected from a reference pathway through KEGG orthologs, so not all of it need apply to this organism.
Class: Pathway map

Reductive pentose phosphate cycle (Calvin cycle) (module M00165, complete in this genome)
1) CO2 + D-Ribulose 1,5-bisphosphate <=> 3-Phospho-D-glycerate. D-Ribulose 1,5-bisphosphate + CO2 + H2O <=> 2 3-Phospho-D-glycerate (R00024, EC 4.1.1.39). Catalysed by ribulose-bisphosphate carboxylase large chain: KI612_03150.
2) 3-Phospho-D-glycerate <=> 3-Phospho-D-glyceroyl phosphate. ATP + 3-Phospho-D-glycerate <=> ADP + 3-Phospho-D-glyceroyl phosphate (R01512, EC 2.7.2.3). Catalysed by phosphoglycerate kinase: KI612_03230.
3) 3-Phospho-D-glyceroyl phosphate <=> D-Glyceraldehyde 3-phosphate. D-Glyceraldehyde 3-phosphate + Orthophosphate + NAD+ <=> 3-Phospho-D-glyceroyl phosphate + NADH + H+ (R01061, EC 1.2.1.12). Catalysed by glyceraldehyde 3-phosphate dehydrogenase (phosphorylating): gap (KI612_03195), gap (KI612_03245).
4) D-Glyceraldehyde 3-phosphate <=> Glycerone phosphate (R01015, EC 5.3.1.1). Catalysed by triosephosphate isomerase (TIM): tpiA (KI612_15640).
5) D-Glyceraldehyde 3-phosphate + Glycerone phosphate <=> D-Fructose 1,6-bisphosphate. D-Fructose 1,6-bisphosphate <=> Glycerone phosphate + D-Glyceraldehyde 3-phosphate (R01068, EC 4.1.2.13). Catalysed by fructose-bisphosphate aldolase, class II: fba (KI612_03200), fba (KI612_03215).
6) D-Fructose 1,6-bisphosphate <=> D-Fructose 6-phosphate. D-Fructose 1,6-bisphosphate + H2O <=> D-Fructose 6-phosphate + Orthophosphate (R00762, EC 3.1.3.11). Catalysed by fructose-1,6-bisphosphatase I / sedoheptulose-1,7-bisphosphatase: KI612_03180; fructose-1,6-bisphosphatase I: KI612_03260.
7) D-Fructose 6-phosphate + D-Glyceraldehyde 3-phosphate <=> D-Erythrose 4-phosphate + D-Xylulose 5-phosphate (R01067, EC 2.2.1.1). Catalysed by transketolase: tkt (KI612_03190), tkt (KI612_03250).
8) D-Erythrose 4-phosphate + Glycerone phosphate <=> Sedoheptulose 1,7-bisphosphate. Sedoheptulose 1,7-bisphosphate <=> Glycerone phosphate + D-Erythrose 4-phosphate (R01829, EC 4.1.2.13). Catalysed by fructose-bisphosphate aldolase, class II: fba.
9) From the product of step 7: D-Erythrose 4-phosphate + D-Fructose 6-phosphate <=> Sedoheptulose 7-phosphate + D-Glyceraldehyde 3-phosphate. Sedoheptulose 7-phosphate + D-Glyceraldehyde 3-phosphate <=> D-Erythrose 4-phosphate + D-Fructose 6-phosphate (R08575, EC 2.2.1.2). Catalysed by transaldolase: tal (KI612_09795).
10) From the product of step 8: Sedoheptulose 1,7-bisphosphate <=> Sedoheptulose 7-phosphate. Sedoheptulose 1,7-bisphosphate + H2O <=> Sedoheptulose 7-phosphate + Orthophosphate (R01845, EC 3.1.3.11, 3.1.3.37). Catalysed by fructose-1,6-bisphosphatase I / sedoheptulose-1,7-bisphosphatase: KI612_03180.
11) Sedoheptulose 7-phosphate + D-Glyceraldehyde 3-phosphate <=> D-Ribose 5-phosphate + D-Xylulose 5-phosphate (R01641, EC 2.2.1.1). Catalysed by transketolase: tkt.
12) D-Ribose 5-phosphate <=> D-Ribulose 5-phosphate (R01056, EC 5.3.1.6). Catalysed by ribose 5-phosphate isomerase A: rpiA (KI612_03335).
13) From the product of step 11: D-Xylulose 5-phosphate <=> D-Ribulose 5-phosphate. D-Ribulose 5-phosphate <=> D-Xylulose 5-phosphate (R01529, EC 5.1.3.1). Catalysed by ribulose-phosphate 3-epimerase: rpe (KI612_03205), rpe (KI612_16885).
14) D-Ribulose 5-phosphate <=> D-Ribulose 1,5-bisphosphate. ATP + D-Ribulose 5-phosphate <=> ADP + D-Ribulose 1,5-bisphosphate (R01523, EC 2.7.1.19). Catalysed by phosphoribulokinase: KI612_03185.

Homoprotocatechuate degradation, homoprotocatechuate => 2-oxohept-3-enedioate (module M00533, complete in this genome)
1) 3,4-Dihydroxyphenylacetate <=> 2-Hydroxy-5-carboxymethylmuconate semialdehyde. 3,4-Dihydroxyphenylacetate + Oxygen <=> 2-Hydroxy-5-carboxymethylmuconate semialdehyde (R03303, EC 1.13.11.15). Catalysed by 3,4-dihydroxyphenylacetate 2,3-dioxygenase: hpaD (KI612_13745), hpaD (KI612_13750).
2) 2-Hydroxy-5-carboxymethylmuconate semialdehyde <=> 5-Carboxymethyl-2-hydroxymuconate. 2-Hydroxy-5-carboxymethylmuconate semialdehyde + NAD+ + H2O <=> 5-Carboxymethyl-2-hydroxymuconate + NADH + H+ (R04418, EC 1.2.1.60). Catalysed by 5-carboxymethyl-2-hydroxymuconic-semialdehyde dehydrogenase: hpaE (KI612_13755).
3) 5-Carboxymethyl-2-hydroxymuconate <=> 5-Carboxy-2-oxohept-3-enedioate (R04379, EC 5.3.3.10). Catalysed by 5-carboxymethyl-2-hydroxymuconate isomerase: KI612_13740, KI612_16495.
4) 5-Carboxy-2-oxohept-3-enedioate <=> 2-Hydroxyhepta-2,4-dienedioate. 5-Carboxy-2-oxohept-3-enedioate <=> 2-Hydroxyhepta-2,4-dienedioate + CO2 (R04380, EC 4.1.1.68). Catalysed by 5-oxopent-3-ene-1,2,5-tricarboxylate decarboxylase / 2-hydroxyhepta-2,4-diene-1,7-dioate isomerase: KI612_13760, KI612_13765.
5) 2-Hydroxyhepta-2,4-dienedioate <=> 2-Oxohept-3-enedioate. 2-Oxohept-3-enedioate <=> 2-Hydroxyhepta-2,4-dienedioate (R04134, EC 5.3.3.-). Catalysed by 5-oxopent-3-ene-1,2,5-tricarboxylate decarboxylase / 2-hydroxyhepta-2,4-diene-1,7-dioate isomerase: KI612_13760, KI612_13765.

Assimilatory nitrate reduction, nitrate => ammonia (module M00531, complete in this genome)
1) Nitrate <=> Nitrite. Nitrite + Acceptor + H2O <=> Nitrate + Reduced acceptor (R00798, EC 1.7.99.-). Catalysed by assimilatory nitrate reductase catalytic subunit: KI612_16185; nitrate reductase (cytochrome): napA (KI612_08295); nitrate reductase (cytochrome), electron transfer subunit: KI612_08310.
2) Nitrite <=> Ammonia. Ammonia + 3 NAD+ + 2 H2O <=> Nitrite + 3 NADH + 3 H+ (R00787, EC 1.7.1.15, 1.7.1.4). Catalysed by nitrite reductase (NADH) large subunit: nirB (KI612_05025); nitrite reductase (NADH) small subunit: nirD (KI612_05030); nitrite reductase [NAD(P)H] small subunit: nirD (KI612_16170); nitrite reductase [NAD(P)H] large subunit: nirB (KI612_16175). Alternatively: Ammonia + 3 NADP+ + 2 H2O <=> Nitrite + 3 NADPH + 3 H+ (R00789, EC 1.7.1.4). Catalysed by nitrite reductase [NAD(P)H] small subunit: nirD; nitrite reductase [NAD(P)H] large subunit: nirB.

Benzene degradation, benzene => catechol (module M00548, complete in this genome)
1) Benzene <=> Phenol. Benzene + Oxygen + NADH + H+ <=> Phenol + NAD+ + H2O (R10042, EC 1.14.13.244). Catalysed by phenol/toluene 2-monooxygenase (NADH) P3/A3: KI612_13870; phenol/toluene 2-monooxygenase (NADH) P1/A1: KI612_13880; phenol/toluene 2-monooxygenase (NADH) P2/A2: KI612_13875; phenol/toluene 2-monooxygenase (NADH) P4/A4: KI612_13865; phenol/toluene 2-monooxygenase (NADH) P5/A5: KI612_13860; phenol/toluene 2-monooxygenase (NADH) P0/A0: KI612_13885.
2) Phenol <=> Catechol. Phenol + Oxygen + NADH + H+ <=> Catechol + NAD+ + H2O (R10043, EC 1.14.13.244). Catalysed by phenol/toluene 2-monooxygenase (NADH) P3/A3: KI612_13870; phenol/toluene 2-monooxygenase (NADH) P1/A1: KI612_13880; phenol/toluene 2-monooxygenase (NADH) P2/A2: KI612_13875; phenol/toluene 2-monooxygenase (NADH) P4/A4: KI612_13865; phenol/toluene 2-monooxygenase (NADH) P5/A5: KI612_13860; phenol/toluene 2-monooxygenase (NADH) P0/A0: KI612_13885.

Phosphate acetyltransferase-acetate kinase pathway, acetyl-CoA => acetate (module M00579, complete in this genome)
1) Acetyl-CoA <=> Acetyl phosphate. Acetyl-CoA + Orthophosphate <=> CoA + Acetyl phosphate (R00230, EC 2.3.1.8). Catalysed by phosphate acetyltransferase: KI612_15540.
2) Acetyl phosphate <=> Acetate. ATP + Acetate <=> ADP + Acetyl phosphate (R00315, EC 2.7.2.1). Catalysed by acetate kinase: KI612_07355, KI612_15545.

CAM (Crassulacean acid metabolism), dark (module M00168, complete in this genome)
1) Phosphoenolpyruvate + CO2 <=> Oxaloacetate. Orthophosphate + Oxaloacetate <=> H2O + Phosphoenolpyruvate + CO2 (R00345, EC 4.1.1.31). Catalysed by phosphoenolpyruvate carboxylase: ppc (KI612_12065).
2) Oxaloacetate <=> (S)-Malate. (S)-Malate + NAD+ <=> Oxaloacetate + NADH + H+ (R00342, EC 1.1.1.37). Catalysed by malate dehydrogenase: KI612_07745.

Reductive citrate cycle (Arnon-Buchanan cycle) (module M00173, partly present)
1) Acetyl-CoA <=> Pyruvate. 2 Reduced ferredoxin + Acetyl-CoA + CO2 + 2 H+ <=> 2 Oxidized ferredoxin + Pyruvate + CoA (R01196, EC 1.2.7.1). Catalysed by pyruvate-ferredoxin/flavodoxin oxidoreductase: nifJ (KI612_11630). Alternatively: Pyruvate + CoA + Oxidized flavodoxin <=> Acetyl-CoA + CO2 + Reduced flavodoxin (R10866, EC 1.2.8.1). Catalysed by pyruvate-ferredoxin/flavodoxin oxidoreductase: nifJ.
2) Pyruvate <=> Phosphoenolpyruvate. ATP + Pyruvate + H2O <=> AMP + Phosphoenolpyruvate + Orthophosphate (R00199, EC 2.7.9.2). Catalysed by pyruvate, water dikinase: ppsA (KI612_12030).
3) Phosphoenolpyruvate <=> Oxaloacetate. Reaction R00345 (ppc), as in step 1 of module M00168.
4) Oxaloacetate <=> (S)-Malate. Reaction R00342 (KI612_07745), as in step 2 of module M00168.
5) (S)-Malate <=> Fumarate. (S)-Malate <=> Fumarate + H2O (R01082, EC 4.2.1.2). Catalysed by fumarate hydratase, class I: KI612_11190; fumarate hydratase, class II: fumC (KI612_05970).
6) Fumarate <=> Succinate. Quinone + Succinate <=> Hydroquinone + Fumarate (R02164, EC 1.3.5.1). Catalysed by succinate dehydrogenase flavoprotein subunit: KI612_11860; succinate dehydrogenase flavoprotein subunit: sdhA (KI612_07765); succinate dehydrogenase iron-sulfur subunit: KI612_07770; succinate dehydrogenase cytochrome b subunit: sdhC (KI612_07755); succinate dehydrogenase membrane anchor subunit: sdhD (KI612_07760); succinate dehydrogenase iron-sulfur subunit: KI612_11865; succinate dehydrogenase subunit C: KI612_11855.
7) Succinate <=> Succinyl-CoA. ATP + Succinate + CoA <=> ADP + Orthophosphate + Succinyl-CoA (R00405, EC 6.2.1.5). Catalysed by succinyl-CoA synthetase alpha subunit: sucD (KI612_04020); succinyl-CoA synthetase beta subunit: sucC (KI612_04015).
8) Succinyl-CoA <=> 2-Oxoglutarate. Reaction R01197. No gene is listed for this step.
9) 2-Oxoglutarate <=> Isocitrate. Isocitrate + NADP+ <=> 2-Oxoglutarate + CO2 + NADPH + H+ (R00267, EC 1.1.1.42). Catalysed by isocitrate dehydrogenase: KI612_05980, icd (KI612_05985).
10) Isocitrate <=> cis-Aconitate. Isocitrate <=> cis-Aconitate + H2O (R01900, EC 4.2.1.3). Catalysed by aconitate hydratase 2 / 2-methylisocitrate dehydratase: acnB (KI612_07565).
11) cis-Aconitate <=> Citrate. Citrate <=> cis-Aconitate + H2O (R01325, EC 4.2.1.3). Catalysed by aconitate hydratase 2 / 2-methylisocitrate dehydratase: acnB.
12) Citrate <=> (3S)-Citryl-CoA. Reaction R01322. No gene is listed for this step.
13) (3S)-Citryl-CoA <=> Oxaloacetate + Acetyl-CoA. Reaction R00354. No gene is listed for this step.

Pentose phosphate pathway (Pentose phosphate cycle) (module M00004, partly present)
1) beta-D-Glucose 6-phosphate <=> D-Glucono-1,5-lactone 6-phosphate. Reaction R02736 or R10907. No gene is listed for this step.
2) D-Glucono-1,5-lactone 6-phosphate <=> 6-Phospho-D-gluconate. Reaction R02035. No gene is listed for this step.
3) 6-Phospho-D-gluconate <=> D-Ribulose 5-phosphate. Reaction R01528 or R10221. No gene is listed for this step.
4) D-Ribulose 5-phosphate <=> D-Xylulose 5-phosphate. Reaction R01529 (rpe), as in step 13 of module M00165.
5) From the product of step 3: D-Ribulose 5-phosphate <=> D-Ribose 5-phosphate. Reaction R01056 (rpiA), as in step 12 of module M00165.
6) D-Ribose 5-phosphate + D-Xylulose 5-phosphate <=> Sedoheptulose 7-phosphate + D-Glyceraldehyde 3-phosphate. Reaction R01641 (tkt), as in step 11 of module M00165.
7) Sedoheptulose 7-phosphate + D-Glyceraldehyde 3-phosphate <=> D-Erythrose 4-phosphate + D-Fructose 6-phosphate. Reaction R08575 (tal), as in step 9 of module M00165.
8) D-Erythrose 4-phosphate + D-Xylulose 5-phosphate <=> D-Fructose 6-phosphate + D-Glyceraldehyde 3-phosphate. Reaction R01067 (tkt), as in step 7 of module M00165.
9) D-Fructose 6-phosphate <=> alpha-D-Glucose 6-phosphate. alpha-D-Glucose 6-phosphate <=> D-Fructose 6-phosphate (R13199, EC 5.3.1.9). Catalysed by glucose-6-phosphate isomerase: pgi (KI612_17205).
10) alpha-D-Glucose 6-phosphate <=> beta-D-Glucose 6-phosphate (R02739, EC 5.1.3.15, 5.3.1.9). Catalysed by glucose-6-phosphate 1-epimerase: KI612_11045; glucose-6-phosphate isomerase: pgi.

Phenylacetate degradation, phenylaxetate => acetyl-CoA/succinyl-CoA (module M00878, partly present)
1) Phenylacetic acid <=> Phenylacetyl-CoA. ATP + Phenylacetic acid + CoA <=> AMP + Diphosphate + Phenylacetyl-CoA (R02539, EC 6.2.1.30). Catalysed by phenylacetate-CoA ligase: paaF (KI612_04005), paaF (KI612_07175).
2) Phenylacetyl-CoA <=> 2-(1,2-Epoxy-1,2-dihydrophenyl)acetyl-CoA. Reaction R09838. No gene is listed for this step.
3) 2-(1,2-Epoxy-1,2-dihydrophenyl)acetyl-CoA <=> 2-Oxepin-2(3H)-ylideneacetyl-CoA (R09837, EC 5.3.3.18). Catalysed by 2-(1,2-epoxy-1,2-dihydrophenyl)acetyl-CoA isomerase: paaG (KI612_07190).
4) 2-Oxepin-2(3H)-ylideneacetyl-CoA <=> 3-Oxo-5,6-dehydrosuberyl-CoA semialdehyde. Reaction R09836. No gene is listed for this step.
5) 3-Oxo-5,6-dehydrosuberyl-CoA semialdehyde <=> 3-Oxo-5,6-dehydrosuberyl-CoA. Reaction R09820. No gene is listed for this step.
6) 3-Oxo-5,6-dehydrosuberyl-CoA <=> 5-Carboxy-2-pentenoyl-CoA. 3-Oxo-5,6-dehydrosuberyl-CoA + CoA <=> 5-Carboxy-2-pentenoyl-CoA + Acetyl-CoA (R09839, EC 2.3.1.223). Catalysed by 2-(1,2-epoxy-1,2-dihydrophenyl)acetyl-CoA isomerase: paaG.
7) 5-Carboxy-2-pentenoyl-CoA <=> (3S)-3-Hydroxyadipyl-CoA. 5-Carboxy-2-pentenoyl-CoA + H2O <=> (3S)-3-Hydroxyadipyl-CoA (R06942, EC 4.2.1.17). Catalysed by enoyl-CoA hydratase: KI612_00790, KI612_07160; 3-hydroxyacyl-CoA dehydrogenase / enoyl-CoA hydratase / 3-hydroxybutyryl-CoA epimerase: KI612_13305.
8) (3S)-3-Hydroxyadipyl-CoA <=> 3-Oxoadipyl-CoA. (3S)-3-Hydroxyadipyl-CoA + NAD+ <=> 3-Oxoadipyl-CoA + NADH + H+ (R06941, EC 1.1.1.157, 1.1.1.35). Catalysed by 3-hydroxybutyryl-CoA dehydrogenase: paaC (KI612_07185); 3-hydroxyacyl-CoA dehydrogenase / enoyl-CoA hydratase / 3-hydroxybutyryl-CoA epimerase: KI612_13305.
9) 3-Oxoadipyl-CoA <=> Succinyl-CoA. Succinyl-CoA + Acetyl-CoA <=> CoA + 3-Oxoadipyl-CoA (R00829, EC 2.3.1.16, 2.3.1.174). Catalysed by acetyl-CoA acyltransferase: KI612_12325, KI612_13215; 3-oxoadipyl-CoA thiolase: pcaF (KI612_07170).

Formaldehyde assimilation, serine pathway (module M00346, partly present)
1) Glycine <=> L-Serine. 5,10-Methylenetetrahydrofolate + Glycine + H2O <=> Tetrahydrofolate + L-Serine (R00945, EC 2.1.2.1). Catalysed by glycine hydroxymethyltransferase: KI612_17150.
2) L-Serine <=> Hydroxypyruvate. Reaction R00588. No gene is listed for this step.
3) Hydroxypyruvate <=> D-Glycerate. D-Glycerate + NAD+ <=> Hydroxypyruvate + NADH + H+ (R01388, EC 1.1.1.29). Catalysed by glycerate dehydrogenase: KI612_16650.
4) D-Glycerate <=> 2-Phospho-D-glycerate. Reaction R08572. No gene is listed for this step.
5) 2-Phospho-D-glycerate <=> Phosphoenolpyruvate. 2-Phospho-D-glycerate <=> Phosphoenolpyruvate + H2O (R00658, EC 4.2.1.11). Catalysed by enolase 1/2/3: eno (KI612_10245).
6) Phosphoenolpyruvate <=> Oxaloacetate. Reaction R00345 (ppc), as in step 1 of module M00168.
7) Oxaloacetate <=> (S)-Malate. Reaction R00342 (KI612_07745), as in step 2 of module M00168.
8) (S)-Malate <=> L-Malyl-CoA. Reaction R01256. No gene is listed for this step.
9) L-Malyl-CoA <=> Glyoxylate. Reaction R00473. No gene is listed for this step.
10) Glyoxylate <=> Glycine. Reaction R00588. No gene is listed for this step.

Trans-cinnamate degradation, trans-cinnamate => acetyl-CoA (module M00545, partly present)
1) trans-Cinnamate <=> cis-3-(3-Carboxyethenyl)-3,5-cyclohexadiene-1,2-diol. Reaction R06783. No gene is listed for this step.
2) cis-3-(3-Carboxyethenyl)-3,5-cyclohexadiene-1,2-diol <=> trans-2,3-Dihydroxycinnamate. Reaction R06785. No gene is listed for this step.
3) From the substrate of step 1: trans-Cinnamate => trans-3-Hydroxycinnamate. Reaction R06781. No gene is listed for this step.
4) trans-3-Hydroxycinnamate <=> trans-2,3-Dihydroxycinnamate. Reaction R06787. No gene is listed for this step.
5) trans-2,3-Dihydroxycinnamate <=> 2-Hydroxy-6-ketononatrienedioate. trans-2,3-Dihydroxycinnamate + Oxygen <=> 2-Hydroxy-6-ketononatrienedioate (R06788, EC 1.13.11.16). Catalysed by 2,3-dihydroxyphenylpropionate 1,2-dioxygenase: KI612_15175.
6) 2-Hydroxy-6-ketononatrienedioate <=> 2-Hydroxy-2,4-pentadienoate. 2-Hydroxy-6-ketononatrienedioate + H2O <=> 2-Hydroxy-2,4-pentadienoate + Fumarate (R06789, EC 3.7.1.14). Catalysed by 2-hydroxy-6-oxonona-2,4-dienedioate hydrolase: KI612_15125.
7) 2-Hydroxy-2,4-pentadienoate <=> 4-Hydroxy-2-oxopentanoate. 2-Hydroxy-2,4-pentadienoate + H2O <=> 4-Hydroxy-2-oxopentanoate (R02601, EC 4.2.1.80). Catalysed by 2-keto-4-pentenoate hydratase: mhpD (KI612_15155).
8) 4-Hydroxy-2-oxopentanoate <=> Acetaldehyde. Acetaldehyde + Pyruvate <=> 4-Hydroxy-2-oxopentanoate (R00750, EC 4.1.3.39). Catalysed by 4-hydroxy-2-oxovalerate/4-hydroxy-2-oxohexanoate aldolase: dmpG (KI612_15145).
9) Acetaldehyde <=> Acetyl-CoA. Acetaldehyde + CoA + NAD+ <=> Acetyl-CoA + NADH + H+ (R00228, EC 1.2.1.10). Catalysed by acetaldehyde/propanal dehydrogenase: KI612_15150.

Assimilatory sulfate reduction, sulfate => H2S (module M00176, partly present)
1) Sulfate <=> Adenylyl sulfate. ATP + Sulfate <=> Diphosphate + Adenylyl sulfate (R00529, EC 2.7.7.4). Catalysed by sulfate adenylyltransferase subunit 1: cysN (KI612_07325); sulfate adenylyltransferase subunit 2: cysD (KI612_07330).
2) Adenylyl sulfate <=> 3'-Phosphoadenylyl sulfate. Reaction R00509. No gene is listed for this step.
3) 3'-Phosphoadenylyl sulfate <=> Sulfite. Thioredoxin + 3'-Phosphoadenylyl sulfate <=> Thioredoxin disulfide + Sulfite + Adenosine 3',5'-bisphosphate (R02021, EC 1.8.4.8). Catalysed by phosphoadenosine phosphosulfate reductase: KI612_07360.
4) Sulfite <=> Hydrogen sulfide. Hydrogen sulfide + 3 NADP+ + 3 H2O <=> Sulfite + 3 NADPH + 3 H+ (R00858, EC 1.8.1.2). Catalysed by sulfite reductase (NADPH) flavoprotein alpha-component: KI612_03425; sulfite reductase (NADPH) hemoprotein beta-component: KI612_07370.

Denitrification, nitrate => nitrogen (module M00529, partly present)
1) Nitrate <=> Nitrite. Reaction R00798 (KI612_16185, napA, KI612_08310), as in step 1 of module M00531.
  Alternative to step 1: Nitrate => Nitrite. 2 Ferrocytochrome + Nitrate <=> 2 Ferricytochrome + Nitrite + H2O (R03071, EC 1.9.6.1). Catalysed by nitrate reductase (cytochrome): napA.
2) Nitrite <=> Nitric oxide. Reaction R00783 or R00785. No gene is listed for this step.
3) Nitric oxide <=> Nitrous oxide. 2 Nitric oxide + 2 Ferrocytochrome c + 2 H+ <=> Nitrous oxide + 2 Ferricytochrome c + H2O (R00294, EC 1.7.2.5). Catalysed by nitric oxide reductase subunit C: KI612_09515; nitric oxide reductase subunit B: KI612_09520.
4) Nitrous oxide <=> Nitrogen. Nitrogen + 2 Ferricytochrome c + H2O <=> Nitrous oxide + 2 Ferrocytochrome c + 2 H+ (R02804, EC 1.7.2.4). Catalysed by nitrous-oxide reductase: nosZ (KI612_13575).

Dimethylsulfoniopropionate (DMSP) degradation, demethylation pathway, DMSP => methanethiol (module M00990, partly present)
1) S,S-Dimethyl-beta-propiothetin <=> 3-(Methylthio)propanoate. Reaction R10333. No gene is listed for this step.
2) 3-(Methylthio)propanoate <=> 3-(Methylthio)propanoyl-CoA. ATP + 3-(Methylthio)propanoate + CoA <=> AMP + Diphosphate + 3-(Methylthio)propanoyl-CoA (R10820, EC 6.2.1.44). Catalysed by 3-(methylthio)propionyl---CoA ligase: KI612_01055.
3) 3-(Methylthio)propanoyl-CoA <=> 3-(Methylthio)acryloyl-CoA. 3-(Methylthio)propanoyl-CoA + Acceptor <=> 3-(Methylthio)acryloyl-CoA + Reduced acceptor (R11130, EC 1.3.99.41). Catalysed by 3-(methylsulfanyl)propanoyl-CoA dehydrogenase: KI612_01070, KI612_12330, KI612_13190, KI612_14430.
4) 3-(Methylthio)acryloyl-CoA <=> Methanethiol + Acetaldehyde. Reaction R10936. No gene is listed for this step.

Further reactions
  Acetyl-CoA <=> Malonyl-CoA. ATP + Acetyl-CoA + HCO3- <=> ADP + Orthophosphate + Malonyl-CoA (R00742, EC 6.4.1.2). Catalysed by acetyl-CoA carboxylase, biotin carboxylase subunit: accC (KI612_18760); acetyl-CoA carboxylase carboxyl transferase subunit alpha: KI612_16025; acetyl-CoA carboxylase carboxyl transferase subunit beta: accD (KI612_15860); acetyl-CoA carboxylase biotin carboxyl carrier protein: KI612_18765.
  3-Hydroxypropionyl-CoA <=> Propenoyl-CoA. 3-Hydroxypropionyl-CoA <=> Propenoyl-CoA + H2O (R03045, EC 4.2.1.17). Catalysed by enoyl-CoA hydratase: KI612_00790, KI612_07160; 3-hydroxyacyl-CoA dehydrogenase / enoyl-CoA hydratase / 3-hydroxybutyryl-CoA epimerase: KI612_13305.
  Propenoyl-CoA <=> Propanoyl-CoA. Propanoyl-CoA + NADP+ <=> Propenoyl-CoA + NADPH + H+ (R00919, EC 1.3.1.-). Catalysed by acrylyl-CoA reductase (NADPH): KI612_11030, KI612_14495.
  Propanoyl-CoA <=> (S)-Methylmalonyl-CoA. ATP + Propanoyl-CoA + HCO3- <=> ADP + Orthophosphate + (S)-Methylmalonyl-CoA (R01859, EC 6.4.1.3). Catalysed by propionyl-CoA carboxylase alpha subunit: KI612_19005; propionyl-CoA carboxylase beta subunit: KI612_19010.
  (R)-Methylmalonyl-CoA <=> Succinyl-CoA (R00833, EC 5.4.99.2). Catalysed by methylmalonyl-CoA mutase: scpA (KI612_19020).
  Crotonoyl-CoA <=> (S)-3-Hydroxybutanoyl-CoA. (S)-3-Hydroxybutanoyl-CoA <=> Crotonoyl-CoA + H2O (R03026, EC 4.2.1.17). Catalysed by enoyl-CoA hydratase: KI612_00790, KI612_07160; 3-hydroxyacyl-CoA dehydrogenase / enoyl-CoA hydratase / 3-hydroxybutyryl-CoA epimerase: KI612_13305.
  (S)-3-Hydroxybutanoyl-CoA <=> Acetoacetyl-CoA. (S)-3-Hydroxybutanoyl-CoA + NAD+ <=> Acetoacetyl-CoA + NADH + H+ (R01975, EC 1.1.1.35). Catalysed by 3-hydroxyacyl-CoA dehydrogenase / enoyl-CoA hydratase / 3-hydroxybutyryl-CoA epimerase: KI612_13305; 3-hydroxyacyl-CoA dehydrogenase: KI612_12320, KI612_13220.
  Acetoacetyl-CoA <=> Acetyl-CoA. 2 Acetyl-CoA <=> CoA + Acetoacetyl-CoA (R00238, EC 2.3.1.16, 2.3.1.9). Catalysed by acetyl-CoA C-acetyltransferase: KI612_00420, KI612_06465, KI612_13315; acetyl-CoA acyltransferase: KI612_12325, KI612_13215.
  2-Hydroxymuconate <=> gamma-Oxalocrotonate (R03966, EC 5.3.2.6). Catalysed by 4-oxalocrotonate tautomerase: KI612_07560, KI612_07940.
  2-Hydroxy-5-methyl-cis,cis-muconate <=> 2-Oxo-5-methyl-cis-muconate (R05389, EC 5.3.2.6). Catalysed by 4-oxalocrotonate tautomerase: KI612_07560, KI612_07940.
  4-Hydroxy-2-oxohexanoic acid <=> Pyruvate + Propanal. Propanal + Pyruvate <=> 4-Hydroxy-2-oxohexanoic acid (R05298, EC 4.1.3.43). Catalysed by 4-hydroxy-2-oxovalerate/4-hydroxy-2-oxohexanoate aldolase: dmpG.
  Propanal <=> Propanoyl-CoA. Propanal + NAD+ + CoA <=> Propanoyl-CoA + NADH + H+ (R09097, EC 1.2.1.87). Catalysed by acetaldehyde/propanal dehydrogenase: KI612_15150.
  Acetoacetyl-CoA <=> (R)-3-Hydroxybutanoyl-CoA. (R)-3-Hydroxybutanoyl-CoA + NADP+ <=> Acetoacetyl-CoA + NADPH + H+ (R01977, EC 1.1.1.36). Catalysed by acetoacetyl-CoA reductase: phbB (KI612_12920), phbB (KI612_12925).
  (R)-3-Hydroxybutanoyl-CoA <=> Crotonoyl-CoA. (R)-3-Hydroxybutanoyl-CoA <=> Crotonoyl-CoA + H2O (R03027, EC 4.2.1.55). Catalysed by 3-hydroxybutyryl-CoA dehydratase: KI612_16800.
  Oxaloacetate + Acetyl-CoA <=> Citrate. Citrate + CoA <=> Acetyl-CoA + H2O + Oxaloacetate (R00351, EC 2.3.3.1). Catalysed by citrate synthase: gltA (KI612_07780).
  Isocitrate <=> Oxalosuccinate. Isocitrate + NADP+ <=> Oxalosuccinate + NADPH + H+ (R01899, EC 1.1.1.42). Catalysed by isocitrate dehydrogenase: KI612_05980, icd.
  Oxalosuccinate <=> 2-Oxoglutarate. Oxalosuccinate <=> 2-Oxoglutarate + CO2 (R00268, EC 1.1.1.42). Catalysed by isocitrate dehydrogenase: KI612_05980, icd.
  2-Oxoglutarate <=> L-Glutamate. L-Glutamate + NADP+ + H2O <=> 2-Oxoglutarate + Ammonia + NADPH + H+ (R00248, EC 1.4.1.13). Catalysed by glutamate synthase (NADPH) large chain: KI612_01015; glutamate synthase (NADPH) small chain: KI612_01020.
  5-Oxopentanoate <=> Glutarate. 5-Oxopentanoate + NAD+ + H2O <=> Glutarate + NADH + H+ (R02401, EC 1.2.1.20). Catalysed by succinate-semialdehyde dehydrogenase / glutarate-semialdehyde dehydrogenase: KI612_02265, KI612_13725.
  Glutaryl-CoA <=> Crotonoyl-CoA. Glutaryl-CoA + Electron-transferring flavoprotein <=> Crotonoyl-CoA + Reduced electron-transferring flavoprotein + CO2 (R02488, EC 1.3.8.6). Catalysed by glutaryl-CoA dehydrogenase: KI612_17420.
  Acetate <=> Acetyl-CoA. ATP + Acetate + CoA <=> AMP + Diphosphate + Acetyl-CoA (R00235, EC 6.2.1.1). Catalysed by acetyl-CoA synthetase: acs (KI612_11180).
  10-Formyltetrahydrofolate <=> 5,10-Methenyltetrahydrofolate. 5,10-Methenyltetrahydrofolate + H2O <=> 10-Formyltetrahydrofolate + H+ (R01655, EC 3.5.4.9). Catalysed by methylenetetrahydrofolate dehydrogenase (NADP+) / methenyltetrahydrofolate cyclohydrolase: folD (KI612_18020).
  5,10-Methenyltetrahydrofolate <=> 5,10-Methylenetetrahydrofolate. 5,10-Methylenetetrahydrofolate + NADP+ <=> 5,10-Methenyltetrahydrofolate + NADPH (R01220, EC 1.5.1.5). Catalysed by methylenetetrahydrofolate dehydrogenase (NADP+) / methenyltetrahydrofolate cyclohydrolase: folD.
  5,10-Methylenetetrahydrofolate <=> 5-Methyltetrahydrofolate. 5-Methyltetrahydrofolate + NAD+ <=> 5,10-Methylenetetrahydrofolate + NADH + H+ (R07168, EC 1.5.1.54). Catalysed by methylenetetrahydrofolate reductase (NADH): metF (KI612_00840).
  (2R)-O-Phospho-3-sulfolactate <=> (2R)-3-Sulfolactate. (2R)-O-Phospho-3-sulfolactate + H2O <=> (2R)-3-Sulfolactate + Orthophosphate (R05789, EC 3.1.3.71). Catalysed by 2-phosphosulfolactate phosphatase: KI612_15185.
  (2R)-3-Sulfolactate <=> 3-Sulfopyruvate. (2R)-3-Sulfolactate + NAD+ <=> 3-Sulfopyruvate + NADH + H+ (R07136, EC 1.1.1.37). Catalysed by malate dehydrogenase: KI612_07745.
  L-Aspartate <=> 4-Phospho-L-aspartate. ATP + L-Aspartate <=> ADP + 4-Phospho-L-aspartate (R00480, EC 2.7.2.4). Catalysed by aspartate kinase: KI612_10790.
  4-Phospho-L-aspartate <=> L-Aspartate 4-semialdehyde. L-Aspartate 4-semialdehyde + Orthophosphate + NADP+ <=> 4-Phospho-L-aspartate + NADPH + H+ (R02291, EC 1.2.1.11). Catalysed by aspartate-semialdehyde dehydrogenase: asd (KI612_15895).
  D-Fructose 6-phosphate <=> D-Fructose 1,6-bisphosphate. ATP + D-Fructose 6-phosphate <=> ADP + D-Fructose 1,6-bisphosphate (R00756, EC 2.7.1.11). Catalysed by ATP-dependent phosphofructokinase / diphosphate-dependent phosphofructokinase: KI612_05625.
  (S)-Malate <=> Pyruvate + CO2. (S)-Malate + NADP+ <=> Pyruvate + CO2 + NADPH + H+ (R00216, EC 1.1.1.40). Catalysed by malate dehydrogenase (oxaloacetate-decarboxylating)(NADP+): KI612_16680, KI612_18785.
  Thiosulfate <=> Tetrathionate. 2 Thiosulfate + 2 Ferricytochrome c <=> Tetrathionate + 2 Ferrocytochrome c (R00029, EC 1.8.2.2). Catalysed by thiosulfate dehydrogenase: KI612_07695.
  Thiosulfate <=> Sulfate. Thiosulfate + 5 H2O + 8 Ferricytochrome c <=> 2 Sulfate + 8 Ferrocytochrome c + 10 H+ (R10151). Catalysed by L-cysteine S-thiosulfotransferase: soxA (KI612_14920); L-cysteine S-thiosulfotransferase: soxX (KI612_14915); S-sulfosulfanyl-L-cysteine sulfohydrolase: soxB (KI612_14910); sulfane dehydrogenase subunit SoxC: soxC (KI612_14940); sulfur-oxidizing protein SoxY: soxY (KI612_06115), soxY (KI612_14930), KI612_15320; sulfur-oxidizing protein SoxZ: soxZ (KI612_06110), soxZ (KI612_14925); S-disulfanyl-L-cysteine oxidoreductase SoxD: KI612_14935.
  Hydrogen sulfide <=> Sulfur. Hydrogen sulfide + 2 Ferricytochrome c <=> Sulfur + 2 Ferrocytochrome c + 2 H+ (R09499, EC 1.8.2.3). Catalysed by sulfide dehydrogenase [flavocytochrome c] flavoprotein chain: KI612_14955; cytochrome subunit of sulfide dehydrogenase: KI612_14950.
  (Z)-But-2-ene-1,2,3-tricarboxylate <=> (2S,3R)-3-Hydroxybutane-1,2,3-tricarboxylate. (2S,3R)-3-Hydroxybutane-1,2,3-tricarboxylate <=> (Z)-But-2-ene-1,2,3-tricarboxylate + H2O (R04425, EC 4.2.1.99). Catalysed by aconitate hydratase 2 / 2-methylisocitrate dehydratase: acnB.
  Acetaldehyde <=> Acetate. Acetaldehyde + NADP+ + H2O <=> Acetate + NADPH + H+ (R00711, EC 1.2.1.-). Catalysed by aldehyde dehydrogenase: KI612_15080.
